Nitrogen metabolism - Salmonella enterica subsp. enterica serovar Heidelberg CFSAN002069
KEGG pathway senh00910
Organism: Salmonella enterica subsp. enterica serovar Heidelberg CFSAN002069 (Prokaryotes > Bacteria > Enterobacteria > Salmonella)
Projected from a reference pathway through KEGG orthologs, so not all of it need apply to this organism.
Only part of this genome's gene assignments is listed here.
Class: Metabolism > Energy metabolism

[Dissimilatory nitrate reduction, nitrate => ammonia (module M00530, complete in this genome)]
Step 1: Nitrate => Nitrite. Nitrite + Acceptor + H2O <=> Nitrate + Reduced acceptor (R00798, EC 1.7.99.-). Catalysed by nitrate reductase / nitrite oxidoreductase, alpha subunit: narZ (CFSAN002069_00130), narZ (CFSAN002069_01080); nitrate reductase / nitrite oxidoreductase, beta subunit: narH (CFSAN002069_00135), narH (CFSAN002069_01075); nitrate reductase gamma subunit: narI (CFSAN002069_00145), narI (CFSAN002069_01065); nitrate reductase (cytochrome): CFSAN002069_20545; nitrate reductase (cytochrome), electron transfer subunit: napB (CFSAN002069_20560). Alternatively: Nitrate + Hydroquinone <=> Nitrite + Quinone + H2O (R09497, EC 1.7.5.1). Catalysed by nitrate reductase / nitrite oxidoreductase, alpha subunit: narZ; nitrate reductase / nitrite oxidoreductase, beta subunit: narH; nitrate reductase gamma subunit: narI. Alternatively: 2 Ferrocytochrome + Nitrate <=> 2 Ferricytochrome + Nitrite + H2O (R03071, EC 1.9.6.1). Catalysed by nitrate reductase (cytochrome): CFSAN002069_20545.
Step 2: Nitrite => Ammonia. Ammonia + 3 NAD+ + 2 H2O <=> Nitrite + 3 NADH + 3 H+ (R00787, EC 1.7.1.15). Catalysed by nitrite reductase (NADH) large subunit: CFSAN002069_14800; nitrite reductase (NADH) small subunit: nirD (CFSAN002069_14795). Alternatively: Ammonia + 2 H2O + 6 Ferricytochrome c <=> Nitrite + 6 Ferrocytochrome c + 6 H+ (R05712, EC 1.7.2.2). Catalysed by nitrite reductase (cytochrome c-552): nrfA (CFSAN002069_10715).

[Further reactions]
* Carbamoyl phosphate => Carbamate. ATP + Carbamate <=> ADP + Carbamoyl phosphate (R01395, EC 2.7.2.2). Catalysed by carbamate kinase: CFSAN002069_06180, CFSAN002069_09865.
* Ammonia => L-Glutamine. ATP + L-Glutamate + Ammonia <=> ADP + Orthophosphate + L-Glutamine (R00253, EC 6.3.1.2). Catalysed by glutamine synthetase: glnA (CFSAN002069_12030).
* L-Glutamate <=> Ammonia. L-Glutamate + NAD+ + H2O <=> 2-Oxoglutarate + Ammonia + NADH + H+ (R00243, EC 1.4.1.3). Catalysed by glutamate dehydrogenase (NAD(P)+): CFSAN002069_22860.
* L-Glutamate <=> Ammonia. L-Glutamate + NADP+ + H2O <=> 2-Oxoglutarate + Ammonia + NADPH + H+ (R00248, EC 1.4.1.13, 1.4.1.3, 1.4.1.4). Catalysed by glutamate dehydrogenase (NAD(P)+): CFSAN002069_22860; glutamate dehydrogenase (NADP+): CFSAN002069_02510; glutamate synthase (NADPH) large chain: gltB (CFSAN002069_15515); glutamate synthase (NADPH) small chain: CFSAN002069_15510.
* L-Glutamine => L-Glutamate. 2 L-Glutamate + NADP+ <=> L-Glutamine + 2-Oxoglutarate + NADPH + H+ (R00114, EC 1.4.1.13). Catalysed by glutamate synthase (NADPH) large chain: gltB; glutamate synthase (NADPH) small chain: CFSAN002069_15510.
* CO2 => HCO3-. HCO3- + H+ <=> CO2 + H2O (R10092, EC 4.2.1.1). Catalysed by carbonic anhydrase: CFSAN002069_08325.
* Hydroxylamine => Ammonia. Ammonia + NAD+ + H2O <=> Hydroxylamine + NADH + H+ (R00143, EC 1.7.99.1). Catalysed by hydroxylamine reductase: CFSAN002069_04355.

[Other genes on the map]
* CFSAN002069_00125: nitrate transporter [K02575]
* CFSAN002069_01085: nitrite extrusion protein 2 [K02575]

[Modules complete in this genome]
* Dissimilatory nitrate reduction, nitrate => ammonia (M00530)
